Model Exported from COBRA Toolbox (emilpaulitz/PCM): starch degradation
Organism: an organism or community that the file does not name
6 reactions and 9 genes.

1. amylase, EC 3.2.1.1, 3.2.1.2
   H2O, water + Starch, X+5 glucose units => Maltose + Starch, X+3 glucose units  (chloroplast)
   Genes: (At2g32290 and ATws_4_1G62780) or (At4g15210 and ATws_4_1G62780) or (At4g17090 and ATws_4_1G62780) or (At5g18670 and ATws_4_1G62780) or (ATws_4_1G62780 and ATws_4_3G32910) or (ATws_4_1G62780 and ATws_4_4G10970)

2. disproportionating enzyme, EC 2.4.1.25
   Maltose + Starch, X+1 glucose units => Glucose + Starch, X+2 glucose units  (chloroplast)
   Genes: ATws_4_5G63220

3. disproportionating enzyme, EC 2.4.1.25
   Maltose + Starch, X+2 glucose units => Glucose + Starch, X+3 glucose units  (chloroplast)
   Genes: ATws_4_5G63220

4. amylase, EC 3.2.1.1, 3.2.1.2
   H2O, water + Starch, X+3 glucose units => Maltose + Starch, X+1 glucose units  (chloroplast)
   Genes: (At2g32290 and ATws_4_1G62780) or (At4g15210 and ATws_4_1G62780) or (At4g17090 and ATws_4_1G62780) or (At5g18670 and ATws_4_1G62780) or (ATws_4_1G62780 and ATws_4_3G32910) or (ATws_4_1G62780 and ATws_4_4G10970)

5. disproportionating enzyme, EC 2.4.1.25
   2 Starch, X+3 glucose units => Glucose + Starch, X+5 glucose units  (chloroplast)
   Genes: ATws_4_5G63220

6. (starch) phosphorylase, EC 3.2.1.1, 2.4.1.1
   Orthophosphate + Starch, X+2 glucose units => Glucose 1-phosphate + Starch, X+1 glucose units  (chloroplast)
   Genes: At3g46970 and ATws_4_1G62780